AGORA2 Escherichia coli STEC DG131 3: Phenylalanine metabolism
Organism: Escherichia coli STEC DG131 3
26 reactions and 27 genes.

- 3-hydroxycinnamic acid + H+ + NADH + O2 -> 2,3-dihydroxicinnamic acid + H2O + NAD+ in the cytosol. 3-hydroxycinnamate hydroxylase (EC 1.14.13.-), encoded by BD81_RS04600.
- 3-(3-hydroxy-phenyl)propionate + H+ + NADH + O2 -> 3-(2,3-Dihydroxyphenyl)propanoate + H2O + NAD+ in the cytosol. 3-(3-hydroxy-phenyl)propionate hydroxylase (EC 1.14.13.-), encoded by BD81_RS04600.
- trans-Cinnamate + H+ + NADH + O2 -> cis-3-(3-carboxyethenyl)-3,5-cyclohexadiene-1,2-diol + NAD+ in the cytosol. Cinnamate dioxygenase (EC 1.14.12.19, 1.14.12.-), encoded by BD81_RS18195 or BD81_RS18200.
- cis-3-(3-carboxyethenyl)-3,5-cyclohexadiene-1,2-diol + NAD+ -> 2,3-dihydroxicinnamic acid + H+ + NADH in the cytosol. 2,3-dihydroxycinnamate dehydrogenase (EC 1.3.1.87), encoded by BD81_RS18210.
- D-Erythrose 4-phosphate + H2O + Phosphoenolpyruvate -> 2-Dehydro-3-deoxy-D-arabino-heptonate 7-phosphate + phosphate in the cytosol. 3-deoxy-D-arabino-heptulosonate 7-phosphate synthetase (EC 4.1.2.15), encoded by unknown genes and (BD81_RS18550 or BD81_RS07105).
- 2-Dehydro-3-deoxy-D-arabino-heptonate 7-phosphate -> 3-Dehydroquinate + phosphate in the cytosol. 3-dehydroquinate synthase (EC 4.2.3.4), encoded by BD81_RS22375.
- 3-Dehydroquinate -> 3-Dehydroshikimate + H2O in the cytosol. 3-dehydroquinate dehydratase, irreversible (EC 4.2.1.10), encoded by BD81_RS13660.
- 3-Dehydroshikimate + H+ + NADPH <-> NADP+ + Shikimate in the cytosol. shikimate dehydrogenase (EC 1.1.1.25), encoded by BD81_RS00230 or BD81_RS13655.
- ATP + Shikimate -> ADP + H+ + Shikimate 5-phosphate in the cytosol. shikimate kinase (EC 2.7.1.71), encoded by 754086.3.4534_1.peg.
- Phosphoenolpyruvate + Shikimate 5-phosphate <-> 5-O-(1-Carboxyvinyl)-3-phosphoshikimate + phosphate in the cytosol. 3-phosphoshikimate 1-carboxyvinyltransferase (EC 2.5.1.19), encoded by 754086.3.1693_6.peg.
- 5-O-(1-Carboxyvinyl)-3-phosphoshikimate -> chorismate + phosphate in the cytosol. chorismate synthase (EC 4.2.3.5), encoded by 754086.3.3495_9.peg.
- chorismate -> Prephenate in the cytosol. chorismate mutase (EC 5.4.99.5), encoded by 754086.3.3753_10_13.peg or 754086.3.3754_10_23.peg.
- L-Arogenate + Oxaloacetate <-> L-aspartate + Prephenate in the cytosol. L-arogenate:2-oxoglutarate aminotransferase (EC 2.6.1.57), encoded by 754086.3.1715_21.peg or 754086.3.2227_21.peg or 754086.3.2228_21.peg or 754086.3.3118_20.peg or 754086.3.449_21.peg or 754086.3.5331_16.peg.
- H+ + Prephenate -> CO2 + H2O + keto-phenylpyruvate in the cytosol. prephenate dehydratase (EC 4.2.1.51), encoded by 754086.3.3753_10_13.peg.
- 2-Oxoglutarate + L-phenylalanine <-> L-glutamate + keto-phenylpyruvate in the cytosol. Phenylalanine Transaminase (EC 2.6.1.1, 2.6.1.42, 2.6.1.5, 2.6.1.57, 2.6.1.58, 2.6.1.9), encoded by 754086.3.1715_21.peg or 754086.3.2227_21.peg or 754086.3.2228_21.peg or 754086.3.3118_20.peg or 754086.3.449_21.peg or 754086.3.5331_16.peg.
- H2O + 2-Hydroxy-6-oxonona-2,4-diene-1,9-dioate -> H+ + 2-Oxopent-4-enoate + Succinate in the cytosol. 2-hydroxy-6-ketonona-2,4-dienedioic acid hydrolase (EC 3.7.1.-), encoded by BD81_RS04610.
- H2O + 2-Oxopent-4-enoate -> 4-Hydroxy-2-oxopentanoate in the cytosol. 2-oxopent-4-enoate hydratase (EC 4.2.1.80), encoded by BD81_RS04615.
- 4-Hydroxy-2-oxopentanoate -> Acetaldehyde + Pyruvate in the cytosol. 4-hydroxy-2-oxopentanoate aldolase (EC 4.1.3.39), encoded by BD81_RS04625.
- H2O + 2-hydroxy-6-ketononatrienedioate -> Fumarate + H+ + 2-Oxopent-4-enoate in the cytosol. 2-hydroxy-6-ketononotrienedioate hydrolase (EC 3.7.1.14), encoded by BD81_RS04610.
- H+ + Melilotate + NADH + O2 -> 3-(2,3-Dihydroxyphenyl)propanoate + H2O + NAD+ in the cytosol. Melilotate 3-monooxygenase (EC 1.14.13.4), encoded by BD81_RS04600.
- H+ + NADH + O2 + Phenylpropanoate -> cis-3-(3-carboxyethyl)-3,5-cyclohexadiene-1,2-diol + NAD+ in the cytosol. Phenylpropanoate Dioxygenase (EC 1.14.12.19), encoded by BD81_RS18195 or BD81_RS18200 or (BD81_RS18215 and BD81_RS18205).
- cis-3-(3-carboxyethyl)-3,5-cyclohexadiene-1,2-diol + NAD+ -> 3-(2,3-Dihydroxyphenyl)propanoate + H+ + NADH in the cytosol. 2,3-dihydroxyphenylpropionate dehydrogenase (EC 1.3.1.87), encoded by BD81_RS18210.
- H2O + NAD+ + phenylacetaldehyde -> 2 H+ + NADH + phenylacetate in the cytosol. Phenylacetaldehyde:NAD+ Oxidoreductase Phenylalanine Metabolism Styrene Degradation (EC 1.2.1.5), encoded by BD81_RS11255.
- ATP + CoA + phenylacetate -> AMP + phenylacetyl-CoA(4-) + Diphosphate in the cytosol. Phenylacetate Coenzyme A Ligase (EC 6.2.1.30), no gene assigned.
- H2O + O2 + phenylacetyl-CoA(4-) -> cis-dihydrodiol derivative of phenylacetyl-CoA in the cytosol. predicted multicomponent oxygenase/reductase subunit for phenylacetic acid degradation (EC 1.14.13.149), no gene assigned.
- CoA + cis-dihydrodiol derivative of phenylacetyl-CoA + H2O -> Acetyl-CoA + 3-hydroxyadipyl-CoA in the cytosol. Beta-ketoadipyl-CoA thiolase (EC 2.3.1.16), no gene assigned.

Genes: BD81_RS04600, 754086.3.3753_10_13.peg, 754086.3.3754_10_23.peg, 754086.3.3495_9.peg, BD81_RS18195, BD81_RS18200, BD81_RS18550, BD81_RS07105, BD81_RS18210, BD81_RS22375, BD81_RS13660, BD81_RS04610, BD81_RS04625, 754086.3.1715_21.peg, 754086.3.2227_21.peg, 754086.3.2228_21.peg, 754086.3.3118_20.peg, 754086.3.449_21.peg, 754086.3.5331_16.peg, BD81_RS04615, BD81_RS18215, BD81_RS18205, 754086.3.1693_6.peg, BD81_RS00230, BD81_RS13655, 754086.3.4534_1.peg, BD81_RS11255